One subsystem of AGORA2 Neisseria flavescens SK114, a genome-scale metabolic model of Neisseria flavescens SK114, version 2.01: 3 reactions and 3 genes.
Reactions are grouped by the subsystem they have in other AGORA2 strains.

1. 2-dehydro-3-deoxy-6-phosphogalactonate aldolase, EC 4.1.2.21
   2-Dehydro-3-deoxy-D-galactonate 6-phosphate <-> Glyceraldehyde 3-phosphate + Pyruvate  (cytoplasm)
   Genes: g.2606.peg.690

2. UTP-Glucose-1-Phosphate Uridylyltransferase, EC 2.7.7.9
   D-Glucose 1-phosphate + H+ + UTP <-> Diphosphate + UDPglucose  (cytoplasm)
   Genes: g.2606.peg.488

3. UDPglucose 4-Epimerase, EC 5.1.3.2
   UDPglucose <-> UDP-D-galactose(2-)  (cytoplasm)
   Genes: g.2606.peg.1001

Subsystem: Galactose metabolism